One subsystem of azospira_genomic (mishakula-group/community_sampling), a genome-scale metabolic model of an organism or community that the file does not name: 5 reactions and 7 genes.
The model file names no subsystems; reactions are grouped by the subsystem or pathway that their identifiers have in BiGG, VMH, KEGG or MetaCyc, so a group may be only a fragment of its pathway.

1. L-Serine hydro-lyase (adding homocysteine), EC 4.2.1.22, 4.2.1.21
   L-Serine0 [oryzae_c] + Homocysteine0 [oryzae_c] + 0.01 oryzae_rxn00953_oryzae_c0_oryzae_c upper bound [fraction_reaction] <-> H2O0 [oryzae_c] + Cystathionine0 [oryzae_c] + 0.01 oryzae_rxn00953_oryzae_c0_oryzae_c lower bound [fraction_reaction]
   Genes: oryzae_NC_016616_1_2163468_2162140
   KEGG R01289; MetaNetX MNXR106903

2. L-Serine hydro-lyase (adding homocysteine), EC 4.2.1.22, 4.2.1.21
   L-Serine0 [oryzae_c] + Selenohomocysteine0 [oryzae_c] + 0.01 oryzae_SELCYSTS_oryzae_c upper bound [fraction_reaction] <-> H2O0 [oryzae_c] + Selenocystathionine0 [oryzae_c] + 0.01 oryzae_SELCYSTS_oryzae_c lower bound [fraction_reaction]
   Genes: oryzae_NC_016616_1_2163468_2162140
   KEGG R04942; MetaNetX MNXR104317

3. L-serine hydro-lyase (adding hydrogen sulfide, L-cysteine-forming), EC 4.2.1.22, 4.2.1.21
   H+0 [oryzae_c] + L-Serine0 [oryzae_c] + H2S0 [oryzae_c] + 0.01 oryzae_CYS_oryzae_c upper bound [fraction_reaction] <-> H2O0 [oryzae_c] + L-Cysteine0 [oryzae_c] + 0.01 oryzae_CYS_oryzae_c lower bound [fraction_reaction]
   Genes: oryzae_NC_016616_1_2163468_2162140
   KEGG R00891; MetaNetX MNXR96986

4. L-cysteine hydrogen-sulfide-lyase (adding sulfite; L-cysteate-forming), EC 4.4.1.10
   L-Cysteine0 [oryzae_c] + Sulfite0 [oryzae_c] + 0.01 oryzae_rxn00651_oryzae_c0_oryzae_c upper bound [fraction_reaction] -> H+0 [oryzae_c] + H2S0 [oryzae_c] + L-Cysteate0 [oryzae_c]
   Genes: oryzae_NC_016616_1_2159403_2158144 or oryzae_NC_016616_1_2161936_2160773 or oryzae_NC_016616_1_2389792_2388530 or oryzae_NC_016616_1_3231349_3232611 or oryzae_NC_016616_1_3419943_3418756 or oryzae_NC_016616_1_435874_434825
   KEGG R00901; MetaNetX MNXR106739

5. L-serine hydro-lyase (adding homocysteine; L-cystathionine-forming), EC 4.2.1.22, 4.2.1.21
   L-Serine0 [oryzae_c] + Homocysteine0 [oryzae_c] + 0.01 oryzae_rxn15167_oryzae_c0_oryzae_c upper bound [fraction_reaction] <-> H2O0 [oryzae_c] + L-Cystathionine0 [oryzae_c] + 0.01 oryzae_rxn15167_oryzae_c0_oryzae_c lower bound [fraction_reaction]
   Genes: oryzae_NC_016616_1_2163468_2162140

Genes: oryzae_NC_016616_1_2159403_2158144, oryzae_NC_016616_1_2161936_2160773, oryzae_NC_016616_1_2389792_2388530, oryzae_NC_016616_1_3231349_3232611, oryzae_NC_016616_1_3419943_3418756, oryzae_NC_016616_1_435874_434825, oryzae_NC_016616_1_2163468_2162140

Subsystem: PWY-8359